Cardiolipin Biosynthesis CL(8:0/10:0/15:0/16:0) (SMP0226271)

Organism: Homo sapiens
Category: Metabolite Pathway / Metabolic

Reactions among these elements:
1. Dihydroxyacetone phosphate + NADH => Glycerol 3-phosphate + NAD; enzyme: Glycerol-3-phosphate dehydrogenase [NAD(+)], cytoplasmic (GPD1)
2. Octanoyl-CoA + Glycerol 3-phosphate => Coenzyme A + LysoPA(8:0/0:0); enzyme: Glycerol-3-phosphate acyltransferase (GPAM)

Proteins:
Glycerol-3-phosphate dehydrogenase [NAD(+)], cytoplasmic (GPD1, P21695); 1-Acyl-sn-glycerol-3-phosphate acyltransferase epsilon (AGPAT5, Q9NUQ2); Phosphatidate cytidylyltransferase 2 (CDS2, O95674); CDP-diacylglycerol--glycerol-3-phosphate 3-phosphatidyltransferase, mitochondrial (PGS1, Q32NB8); Phosphatidylglycerophosphatase and protein-tyrosine phosphatase 1 (PTPMT1, Q8WUK0); Cardiolipin synthase (CRLS1, Q9UJA2); Glycerol-3-phosphate acyltransferase

Genes in the diagram:
GPAM

Metabolites:
CDP-DG(15:0/16:0); Coenzyme A; Cytidine monophosphate; Cytidine triphosphate; Decanoyl-CoA; Dihydroxyacetone phosphate; Glycerol 3-phosphate; Hydrogen Ion; LysoPA(8:0/0:0); NAD; NADH; Octanoyl-CoA; PA(8:0/10:0); PG(16:0/16:0); Phosphate; Pyrophosphate; Water

Summary:
Cardiolipin (CL) is an important component of the inner mitochondrial membrane where it constitutes about 20% of the total lipid composition. It is essential for the optimal function of numerous enzymes that are involved in mitochondrial energy metabolism (Wikipedia). Cardiolipin biosynthesis occurs mainly in the mitochondria, but there also exists an alternative synthesis route for CDP-diacylglycerol that takes place in the endoplasmic reticulum. This second route may supplement this pathway. All membrane-localized enzymes are coloured dark green in the image. First, dihydroxyacetone phosphate (or glycerone phosphate) from glycolysis is used by the cytosolic enzyme glycerol-3-phosphate dehydrogenase [NAD(+)] to synthesize sn-glycerol 3-phosphate. Second, the mitochondrial outer membrane enzyme glycerol-3-phosphate acyltransferase esterifies an acyl-group to the sn-1 position of sn-glycerol 3-phosphate to form 1-acyl-sn-glycerol 3-phosphate (lysophosphatidic acid or LPA). Third, the enzyme 1-acyl-sn-glycerol-3-phosphate acyltransferase converts LPA into phosphatidic acid (PA or 1,2-diacyl-sn-glycerol 3-phosphate) by esterifying an acyl-group to the sn-2 position of the glycerol backbone. PA is then transferred to the inner mitochondrial membrane to continue cardiolipin synthesis. Fourth, magnesium-dependent phosphatidate cytidylyltransferase catalyzes the conversion of PA into CDP-diacylglycerol. Fifth, CDP-diacylglycerol--glycerol-3-phosphate 3-phosphatidyltransferase synthesizes phosphatidylglycerophosphate (PGP). Sixth, phosphatidylglycerophosphatase and protein-tyrosine phosphatase dephosphorylates PGP to form phosphatidylglycerol (PG). Last, cardiolipin synthase catalyzes the synthesis of cardiolipin by transferring a phosphatidyl group from a second CDP-diacylglycerol to PG. It requires a divalent metal cation cofactor.

References:
PMID 16678169, PMID 21173190, PMID 22409430, PMID 18238778, PMID 16460752, PMID 24549054, PMID 7772607, PMID 14702039, PMID 17974005